One subsystem of 394958.0 (lanl/friendlyNets), a genome-scale metabolic model of Clostridium taeniosporum: 5 reactions and 8 genes.
The model file names no subsystems; reactions are grouped by the subsystem or pathway that their identifiers have in BiGG, VMH, KEGG or MetaCyc, so a group may be only a fragment of its pathway.

1. Butanoyl-CoA:acetate CoA-transferase, EC 2.8.3.8
   Butyryl-CoA + Acetate <=> Butyrate + Acetyl-CoA  (cytosol)
   Genes: WP_069679816.1 or WP_069679899.1 or WP_069679817.1 or WP_069679900.1

2. ATP:butanoate 1-phosphotransferase, EC 2.7.2.7
   ATP + Butyrate <=> ADP + Butanoylphosphate  (cytosol)
   Genes: WP_069678619.1

3. butanoyl-CoA:phosphate butanoyltransferase, EC 2.3.1.19
   Phosphate + Butyryl-CoA <=> Butanoylphosphate + CoA  (cytosol)
   Genes: WP_069678618.1

4. rxn02527, EC 1.1.1.-
   Butanal + NADH + H+ <=> n-Butanol + NAD  (cytosol)
   Genes: WP_069680146.1

5. (R,R)-Butane-2,3-diol:NAD+ oxidoreductase, EC 1.1.1.4
   BDOH + NAD <=> (-)-acetoin + NADH + H+  (cytosol)
   Genes: WP_069678935.1

Genes: WP_069679816.1, WP_069679899.1, WP_069679817.1, WP_069679900.1, WP_069680146.1, WP_069678618.1, WP_069678619.1, WP_069678935.1

Subsystem: Butanoate metabolism